Reactions with no subsystem in Escherichia coli str. K-12 substr. MG1655
Subsystem of E. coli pgi21h (JBEI/jqmm), a genome-scale metabolic model of Escherichia coli str. K-12 substr. MG1655. It holds 2 reactions and 1 gene.

- L Lactate + Ubiquinone 8 => Pyruvate + Ubiquinol 8 in the cytosol. L-Lactate dehydrogenase (ubiquinone) (EC 1.1.2.3), encoded by lldD [b3605].
- L Lactate + Menaquinone 8 => Menaquinol 8 + Pyruvate in the cytosol. L-Lactate dehydrogenase (menaquinone) (EC 1.1.2.3), encoded by lldD [b3605].